One subsystem of tarmod4 (hongzhonglu/AlphaGEM), a genome-scale metabolic model of Saccharomyces cerevisiae S288C: 34 reactions and 19 genes.

- H+ + NADPH + trans-but-2-enoyl-ACP -> NADP(+) + butanoyl-ACP in the mitochondrion. enoyl-ACP reductase (butanoyl-ACP) (EC 1.3.1.104), encoded by O94564 or O74822 or Q9C0Y6 or Q9P7F4 or O42909 or O74540 or P36624 or Q9P6I8 or Q10488 or P78870 or P00332 or O74489. PMID 11509667.
- H+ + NADPH + trans-hex-2-enoyl-ACP -> NADP(+) + hexanoyl-ACP in the mitochondrion. enoyl-ACP reductase (hexanoyl-ACP) (EC 1.3.1.104), encoded by O94564 or O74822 or Q9C0Y6 or Q9P7F4 or O42909 or O74540 or P36624 or Q9P6I8 or Q10488 or P78870 or P00332 or O74489. PMID 11509667.
- H+ + NADPH + trans-oct-2-enoyl-ACP -> NADP(+) + octanoyl-ACP in the mitochondrion. enoyl-ACP reductase (octanoyl-ACP) (EC 1.3.1.104), encoded by O94564 or O74822 or Q9C0Y6 or Q9P7F4 or O42909 or O74540 or P36624 or Q9P6I8 or Q10488 or P78870 or P00332 or O74489. PMID 11509667.
- lauroyl-CoA + malonyl-CoA + H+ -> CO2 + CoA + 3-oxotetradecanoyl-CoA in the erm. elongase I (3-oxotetradecanoyl-CoA) (EC 2.3.1.199), encoded by Q9UTF7. PMID 22345606. MetaNetX MNXR122920.
- H+ + 3-oxotetradecanoyl-CoA + NADPH -> NADP(+) + (S)-3-hydroxytetradecanoyl-CoA in the erm. B-ketoacyl-CoA reductase ((S)-3-hydroxytetradecanoyl-CoA) (EC 1.1.1.330), encoded by Q1MTR7 or Q10245. PMID 22345606.
- (S)-3-hydroxytetradecanoyl-CoA <-> H2O + trans-tetradec-2-enoyl-CoA in the erm. B-hydroxyacyl-CoA dehydratase (trans-tetradec-2-enoyl-CoA) (EC 4.2.1.134), encoded by O14346. PMID 22345606. KEGG R04740; MetaNetX MNXR97891.
- H+ + NADPH + trans-tetradec-2-enoyl-CoA -> myristoyl-CoA + NADP(+) in the erm. trans-2-enoyl-CoA reductase (n-C14:0CoA) (EC 1.3.1.93), encoded by Q9UT20 or O94511. PMID 22345606. KEGG R03989; MetaNetX MNXR95374.
- malonyl-CoA + H+ + myristoyl-CoA -> CO2 + CoA + 3-oxopalmitoyl-CoA in the erm. elongase I (3-oxopalmitoyl-CoA) (EC 2.3.1.199), encoded by Q9UTF7. PMID 22345606. MetaNetX MNXR122921.
- H+ + 3-oxopalmitoyl-CoA + NADPH -> NADP(+) + (S)-3-hydroxypalmitoyl-CoA in the erm. B-ketoacyl-CoA reductase ((S)-3-hydroxypalmitoyl-CoA) (EC 1.1.1.330), encoded by Q1MTR7 or Q10245. PMID 22345606.
- (S)-3-hydroxypalmitoyl-CoA <-> H2O + trans-hexadec-2-enoyl-CoA in the erm. B-hydroxyacyl-CoA dehydratase (trans-hexadec-2-enoyl-CoA) (EC 4.2.1.134), encoded by O14346. PMID 22345606.
- H+ + NADPH + trans-hexadec-2-enoyl-CoA -> palmitoyl-CoA + NADP(+) in the erm. trans-2-enoyl-CoA reductase (n-C16:0CoA) (EC 1.3.1.93), encoded by Q9UT20 or O94511. PMID 22345606.
- malonyl-CoA + H+ + palmitoyl-CoA -> CO2 + CoA + 3-oxooctadecanoyl-CoA in the erm. elongase II (3-oxooctadecanoyl-CoA) (EC 2.3.1.199), encoded by Q9UTF7. PMID 22345606. KEGG R07758; MetaNetX MNXR94939.
- H+ + 3-oxooctadecanoyl-CoA + NADPH -> NADP(+) + 3-hydroxyoctadecanoyl-CoA in the erm. B-ketoacyl-CoA reductase (3-hydroxyoctadecanoyl-CoA) (EC 1.1.1.330), encoded by Q1MTR7 or Q10245. PMID 22345606. KEGG R07759; MetaNetX MNXR103465.
- 3-hydroxyoctadecanoyl-CoA <-> H2O + trans-octadec-2-enoyl-CoA in the erm. B-hydroxyacyl-CoA dehydratase (trans-octadec-2-enoyl-CoA) (EC 4.2.1.134), encoded by O14346. PMID 22345606. KEGG R07760; MetaNetX MNXR103466.
- H+ + NADPH + trans-octadec-2-enoyl-CoA -> stearoyl-CoA + NADP(+) in the erm. trans-2-enoyl-CoA reductase (n-C18:0CoA) (EC 1.3.1.93), encoded by Q9UT20 or O94511. PMID 22345606. KEGG R07761; MetaNetX MNXR97895.
- malonyl-CoA + H+ + stearoyl-CoA -> CO2 + CoA + 3-oxoicosanoyl-CoA in the erm. elongase II or III (3-oxoicosanoyl-CoA) (EC 2.3.1.199), encoded by Q9UTF7. PMID 22345606. MetaNetX MNXR103450.
- H+ + 3-oxoicosanoyl-CoA + NADPH -> NADP(+) + 3-hydroxyicosanoyl-CoA in the erm. B-ketoacyl-CoA reductase (3-hydroxyicosanoyl-CoA) (EC 1.1.1.330), encoded by Q1MTR7 or Q10245. PMID 22345606. MetaNetX MNXR103451.
- 3-hydroxyicosanoyl-CoA <-> H2O + trans-icos-2-enoyl-CoA in the erm. B-hydroxyacyl-CoA dehydratase (trans-icos-2-enoyl-CoA) (EC 4.2.1.134), encoded by O14346. PMID 22345606.
- H+ + NADPH + trans-icos-2-enoyl-CoA -> icosanoyl-CoA + NADP(+) in the erm. trans-2-enoyl-CoA reductase (n-C20:0CoA) (EC 1.3.1.93), encoded by Q9UT20 or O94511. PMID 22345606.
- malonyl-CoA + H+ + icosanoyl-CoA -> CO2 + CoA + 3-oxodocosanoyl-CoA in the erm. elongase II or III (3-oxodocosanoyl-CoA) (EC 2.3.1.199), encoded by Q9UTF7. PMID 22345606.
- H+ + 3-oxodocosanoyl-CoA + NADPH -> NADP(+) + 3-hydroxydocosanoyl-CoA in the erm. B-ketoacyl-CoA reductase (3-hydroxydocosanoyl-CoA) (EC 1.1.1.330), encoded by Q1MTR7 or Q10245. PMID 22345606. MetaNetX MNXR103455.
- 3-hydroxydocosanoyl-CoA <-> H2O + trans-docos-2-enoyl-CoA in the erm. B-hydroxyacyl-CoA dehydratase (trans-docos-2-enoyl-CoA) (EC 4.2.1.134), encoded by O14346. PMID 22345606.
- H+ + NADPH + trans-docos-2-enoyl-CoA -> docosanoyl-CoA + NADP(+) in the erm. trans-2-enoyl-CoA reductase (n-C22:0CoA) (EC 1.3.1.93), encoded by Q9UT20 or O94511. PMID 22345606.
- malonyl-CoA + H+ + docosanoyl-CoA -> CO2 + CoA + 3-oxotetracosanoyl-CoA in the erm. elongase II or III (3-oxotetracosanoyl-CoA) (EC 2.3.1.199), encoded by Q9UTF7. PMID 22345606.
- H+ + 3-oxotetracosanoyl-CoA + NADPH -> NADP(+) + 3-hydroxytetracosanoyl-CoA in the erm. B-ketoacyl-CoA reductase (3-hydroxytetracosanoyl-CoA) (EC 1.1.1.330), encoded by Q1MTR7 or Q10245. PMID 22345606. MetaNetX MNXR118005. MetaNetX ID curated (PR #220)
- 3-hydroxytetracosanoyl-CoA -> H2O + trans-tetracos-2-enoyl-CoA in the erm. B-hydroxyacyl-CoA dehydratase (trans-tetracos-2-enoyl-CoA) (EC 4.2.1.134), encoded by O14346. PMID 22345606. MetaNetX MNXR118009. MetaNetX ID curated (PR #220) | rxnDirection curated (PR #227)
- H+ + NADPH + trans-tetracos-2-enoyl-CoA -> tetracosanoyl-CoA + NADP(+) in the erm. trans-2-enoyl-CoA reductase (n-C24:0CoA) (EC 1.3.1.93), encoded by Q9UT20 or O94511. PMID 22345606.
- malonyl-CoA + H+ + tetracosanoyl-CoA -> CO2 + CoA + 3-oxohexacosanoyl-CoA in the erm. elongase III (3-oxohexacosanoyl-CoA) (EC 2.3.1.199), encoded by Q9UTF7. PMID 22345606. MetaNetX MNXR118002.
- H+ + 3-oxohexacosanoyl-CoA + NADPH -> NADP(+) + (S)-3-hydroxyhexacosanoyl-CoA in the erm. B-ketoacyl-CoA reductase ((S)-3-hydroxyhexacosanoyl-CoA) (EC 1.1.1.330), encoded by Q1MTR7 or Q10245. PMID 22345606.
- (S)-3-hydroxyhexacosanoyl-CoA <-> H2O + trans-hexacos-2-enoyl-CoA in the erm. B-hydroxyacyl-CoA dehydratase (trans-hexacos-2-enoyl-CoA) (EC 4.2.1.134), encoded by O14346. PMID 22345606.
- H+ + NADPH + trans-hexacos-2-enoyl-CoA -> NADP(+) + hexacosanoyl-CoA in the erm. trans-2-enoyl-CoA reductase (n-C26:0CoA) (EC 1.3.1.93), encoded by Q9UT20 or O94511. PMID 22345606. MetaNetX MNXR118013.
- H+ + stearoyl-CoA + oxygen + NADH -> 2 H2O + NAD + oleoyl-CoA in the erm. stearoyl-CoA desaturase (n-C18:0CoA -> n-C18:1CoA), ER membrane (EC 1.14.19.1), encoded by O94523. PMID 22345606.
- H+ + palmitoyl-CoA + oxygen + NADH -> 2 H2O + palmitoleoyl-CoA(4-) + NAD in the erm. palmitoyl-CoA desaturase (n-C16:0CoA -> n-C16:1CoA), ER membrane (EC 1.14.19.1), encoded by O94523. PMID 22345606.
- H2O + trans-2,cis-9-octadecadienoyl-CoA -> CoA + H+ + (9Z,12Z)-octadecadienoate in the cytosol. palmitoyl-CoA hydrolase (EC 3.1.2.-, 3.1.2.2), no gene assigned. KEGG R08177; MetaNetX MNXR99136. metabolites observed in metabolomics data (PR #156)

Subsystem: Biosynthesis of unsaturated fatty acids